One subsystem of 76856.6 (emmamglass/PATHGENN), a genome-scale metabolic model of Fusobacterium nucleatum subsp. nucleatum: 9 reactions and 8 genes.
The model file names no subsystems; reactions are grouped by the subsystem or pathway that their identifiers have in BiGG, VMH, KEGG or MetaCyc, so a group may be only a fragment of its pathway.
Identifiers like fpei:C4N17_02790 are KEGG genes, often of other species, which seem to stand in for this genome's matching genes.

- 5-Amino-6--5-phosphoribitylaminouracil + H2O => Phosphate + 4--1-D-Ribitylamino-5-aminouracil in the cytosol. 5-amino-6-(5-phosphoribitylamino)uracil phosphatase (EC 3.1.3.-, 3.1.3.104), encoded by fpei:C4N17_02790 or macr:BHM04_06475.
- 4--1-D-Ribitylamino-5-aminouracil + 3-4-dihydroxy-2-butanone4-phosphate => 6-7-Dimethyl-8--1-D-ribityllumazine + 2 H2O + Phosphate + H+ in the cytosol. 5-amino-6-(D-ribitylamino)uracil butanedionetransferase (EC 2.5.1.78), encoded by fnu:FN1505.
- H+ + 2 6-7-Dimethyl-8--1-D-ribityllumazine => Riboflavin + 4--1-D-Ribitylamino-5-aminouracil in the cytosol. 6,7-Dimethyl-8-(1-D-ribityl)lumazine:6,7-dimethyl-8-(1-D-ribityl) (EC 2.5.1.9), encoded by fnu:FN1507.
- Riboflavin + ATP <=> ADP + FMN in the cytosol. ATP:riboflavin 5'-phosphotransferase (EC 2.7.1.26), encoded by fnu:FN0707 or sbr:SY1_23010.
- ATP + FMN => PPi + FAD in the cytosol. ATP:FMN adenylyltransferase (EC 2.7.7.2), encoded by fnu:FN0707 or sbr:SY1_23010.
- D-Ribulose5-phosphate => Formate + H+ + 3-4-dihydroxy-2-butanone4-phosphate in the cytosol. 3,4-Dihydroxy-2-butanone 4-phosphate synthase (EC 4.1.99.12), encoded by fnu:FN1508.
- 3 H2O + GTP => 2,5-Diamino-6-(5'-phosphoribosylamino)-4-pyrimidineone + PPi + Formate + 3 H+ in the cytosol. GTP 7,8-8,9-dihydrolase (diphosphate-forming) (EC 3.5.4.25), encoded by fnu:FN1508.
- H2O + H+ + 2,5-Diamino-6-(5'-phosphoribosylamino)-4-pyrimidineone => 5-Amino-6--5-phosphoribosylaminouracil + NH3 in the cytosol. 2,5-Diamino-6-hydroxy-4-(5-phosphoribosylamino)-pyrimidine 2-aminohydrolase (EC 3.5.4.26), encoded by fnu:FN1506.
- NADP + 5-Amino-6--5-phosphoribitylaminouracil <=> NADPH + H+ + 5-Amino-6--5-phosphoribosylaminouracil in the cytosol. 5-Amino-6-(5-Phosphoribitylamino)Uracil:Nadp+ 1'-Oxidoreductase (EC 1.1.1.193), encoded by fnu:FN1506.

Genes: fnu:FN1505, fpei:C4N17_02790, macr:BHM04_06475, fnu:FN0707, sbr:SY1_23010, fnu:FN1508, fnu:FN1506, fnu:FN1507

Subsystem: Riboflavin metabolism